Glycerolipid metabolism in Rhizobium meliloti (strain 1021)
Subsystem of Path2Models BMID000000141718, a genome-scale metabolic model of Rhizobium meliloti (strain 1021). It holds 12 reactions and 36 genes.
The model assigns no subsystems; reactions are grouped by the KEGG pathway of their KEGG reaction, so a group may be only a fragment of its pathway. Arrows are two-way because the pipeline did not curate directions.

1. ATP:glycerone phosphotransferase (MNXR1537_i), EC 2.7.1.29
   H(+) + ADP + glycerone phosphate <-> ATP + glycerone  (intracellular)
   Genes: SM_b20307 or SM_b20312 or SM_b20314 or SM_b20767 or MetaCyc_GJF6_3731_MONOMER or MetaCyc_GJF6_3732_MONOMER or MetaCyc_GJF6_3733_MONOMER or MetaCyc_GJF6_3734_MONOMER or MetaCyc_GJF6_4892_MONOMER

2. glycerol:NAD+ 2-oxidoreductase (MNXR2755_i), EC 1.1.1.1, 1.1.1.14, 1.1.1.287, 1.1.1.6, 1.1.99.22
   H(+) + NADH(2-) + glycerone <-> NAD(+) + alditol  (intracellular)
   Genes: SMc02038 or MetaCyc_GJF6_2607_MONOMER

3. ATP:glycerol 3-phosphotransferase (MNXR2771_i), EC 2.7.1.30
   H(+) + sn-glycerol 3-phosphate(2-) + ADP <-> ATP + alditol  (intracellular)
   Genes: SM_b21009 or MetaCyc_GJF6_4568_MONOMER

4. glycerol:NADP+ 2-oxidoreductase (glycerone-forming) (MNXR6857_i), EC 1.1.1.-, 1.1.1.156
   H(+) + glycerone + NADPH <-> NADP(+) + alditol  (intracellular)
   Genes: SMc02038

5. sn-glycerol-3-phosphate phosphohydrolase (MNXR2452_i), EC 3.1.3.21
   H2O + sn-glycerol 3-phosphate(2-) <-> alditol + phosphate  (intracellular)
   Genes: SM_b21009

6. D-Glyceraldehyde:NAD+ oxidoreductase (MNXR2740_i), EC 1.2.1.3
   H2O + D-glyceraldehyde + NAD(+) <-> 2 H(+) + NADH(2-) + D-glycerate  (intracellular)
   Genes: SM_b20891 or SM_b21301 or SMa0796 or SMa1844 or SMa2213 or SMc01971 or SMc02689 or SMc04385 or MetaCyc_GJF6_5125_MONOMER or MetaCyc_GJF6_4240_MONOMER or MetaCyc_GJF6_6019_MONOMER

7. ATP:(R)-glycerate 3-phosphotransferase (MNXR2756_i), EC 2.7.1.31
   H(+) + 3-phospho-D-glycerate + ADP <-> D-glycerate + ATP  (intracellular)
   Genes: MetaCyc_GJF6_4819_MONOMER

8. Digalactosyl-diacylglycerol galactohydrolase (MNXR36039_i), EC 3.2.1.22
   3-[alpha-D-galactosyl-(1->6)-beta-D-galactosyl]-1,2-diacyl-sn-glycerol + H2O <-> D-galactopyranose + 1,2-diacyl-3-beta-D-galactosyl-sn-glycerol  (intracellular)
   Genes: SM_b21643 or SM_b21648

9. acyl-CoA:1-acyl-sn-glycerol-3-phosphate 2-O-acyltransferase (MNXR7806_i), EC 2.3.1.51
   a 1,2-diacylglycerol-3-phosphate + CoA <-> 1-acyl-sn-glycerol 3-phosphate + acyl-CoA  (intracellular)
   Genes: SMc00714 or SMc01116 or MetaCyc_GJF6_2724_MONOMER

10. acyl-CoA:sn-glycerol-3-phosphate 1-O-acyltransferase (MNXR6027_i), EC 2.3.1.15
   CoA + 1-acyl-sn-glycerol 3-phosphate <-> acyl-CoA + sn-glycerol 3-phosphate(2-)  (intracellular)
   Genes: SMc01362 or SMc01784 or MetaCyc_GJF6_1248_MONOMER or MetaCyc_GJF6_1332_MONOMER

11. ATP:1,2-diacylglycerol 3-phosphotransferase (MNXR1417_i), EC 2.7.1.107
   H(+) + a 1,2-diacylglycerol-3-phosphate + ADP <-> ATP + 1,2-diacyl-sn-glycerol  (intracellular)
   Genes: SMc04213 or MetaCyc_GJF6_1931_MONOMER

12. 1,2-diacyl-sn-glycerol 3-phosphate phosphohydrolase (MNXR4097_i), EC 3.1.3.4, 3.1.3.81
   1,2-diacyl-sn-glycerol + phosphate <-> a 1,2-diacylglycerol-3-phosphate + H2O  (intracellular)
   Genes: SMc04213

Genes: SMc00714, SMc01116, MetaCyc_GJF6_2724_MONOMER, SMc01362, SMc01784, MetaCyc_GJF6_1248_MONOMER, MetaCyc_GJF6_1332_MONOMER, SM_b20307, SM_b20312, SM_b20314, SM_b20767, MetaCyc_GJF6_3731_MONOMER, MetaCyc_GJF6_3732_MONOMER, MetaCyc_GJF6_3733_MONOMER, MetaCyc_GJF6_3734_MONOMER, MetaCyc_GJF6_4892_MONOMER, SM_b21009, MetaCyc_GJF6_4568_MONOMER, SMc02038, MetaCyc_GJF6_2607_MONOMER, SM_b20891, SM_b21301, SMa0796, SMa1844, SMa2213, SMc01971, SMc02689, SMc04385, MetaCyc_GJF6_5125_MONOMER, MetaCyc_GJF6_4240_MONOMER, MetaCyc_GJF6_6019_MONOMER, SM_b21643, SM_b21648, SMc04213, MetaCyc_GJF6_1931_MONOMER, MetaCyc_GJF6_4819_MONOMER